One subsystem of EMBL GEMs Fulvimarina pelagi HTCC2506, a genome-scale metabolic model of Fulvimarina pelagi HTCC2506: 13 reactions and 17 genes.
The model file names no subsystems; reactions are grouped by the subsystem or pathway that their identifiers have in BiGG, VMH, KEGG or MetaCyc, so a group may be only a fragment of its pathway.

reaction | equation | compartment | EC | gene rule | PMID
Aspartate kinase | L-Aspartate + ATP <=> 4-Phospho-L-aspartate + ADP | cytosol | 2.7.2.4 | WP_007066203.1 | -
Aspartate-semialdehyde dehydrogenase | L-Aspartate 4-semialdehyde + NADP+ + Phosphate <=> 4-Phospho-L-aspartate + H+ + NADPH | cytosol | 1.2.1.11 | WP_007065447.1 | -
L-allo-threonine dehydrogenase | L-Allo-threonine + NADP+ <=> L-2-Amino-3-oxobutanoate + H+ + NADPH | cytosol | 1.1.1.381 | WP_007065520.1 | -
Homoserine dehydrogenase (NADPH) | L-Homoserine + NADP+ <=> L-Aspartate 4-semialdehyde + H+ + NADPH | cytosol | 1.1.1.3 | WP_007065821.1 | -
Dihydrodipicolinate synthase | L-Aspartate 4-semialdehyde + Pyruvate => 2,3-Dihydrodipicolinate + H+ + 2 H2O | cytosol | - | WP_007065346.1 or WP_007067836.1 or WP_007068609.1 or WP_040489264.1 | -
Dihydrodipicolinate reductase (NADPH) | 2,3-Dihydrodipicolinate + H+ + NADPH => NADP+ + 2,3,4,5-Tetrahydrodipicolinate | cytosol | 1.3.1.26 | WP_007066911.1 | -
Tetrahydrodipicolinate succinylase | H2O + Succinyl-CoA + 2,3,4,5-Tetrahydrodipicolinate => CoA + N-Succinyl-2-L-amino-6-oxoheptanedioate | cytosol | 2.3.1.117 | WP_007065545.1 or WP_007067741.1 | -
Succinyldiaminopimelate transaminase | 2-Oxoglutarate + N-Succinyl-LL-2,6-diaminoheptanedioate <=> L-Glutamate + N-Succinyl-2-L-amino-6-oxoheptanedioate | cytosol | 2.6.1.17 | WP_007066339.1 | -
Homoserine kinase | ATP + L-Homoserine => ADP + H+ + O-Phospho-L-homoserine | cytosol | 2.7.1.39 | WP_007067753.1 | -
Threonine synthase | H2O + O-Phospho-L-homoserine => Phosphate + L-Threonine | cytosol | 4.2.3.1 | WP_007067746.1 | -
Succinyl-diaminopimelate desuccinylase | H2O + N-Succinyl-LL-2,6-diaminoheptanedioate => LL-2,6-Diaminoheptanedioate + Succinate | cytosol | 3.5.1.18 | WP_007067737.1 | -
Diaminopimelate epimerase | LL-2,6-Diaminoheptanedioate <=> Meso-2,6-Diaminoheptanedioate | cytosol | 5.1.1.7 | WP_007067201.1 | -
Diaminopimelate decarboxylase | Meso-2,6-Diaminoheptanedioate + H+ => CO2 + L-Lysine | cytosol | 4.1.1.20 | WP_007068729.1 | -

Genes: WP_007065447.1, WP_007066203.1, WP_007065520.1, WP_007068729.1, WP_007067201.1, WP_007066911.1, WP_007065346.1, WP_007067836.1, WP_007068609.1, WP_040489264.1, WP_007065821.1, WP_007067753.1, WP_007067737.1, WP_007066339.1, WP_007065545.1, WP_007067741.1, WP_007067746.1

Subsystem: Threonine and Lysine Metabolism